A KEGG organism pathway
Organism: Azoarcus sp. DN11 (Prokaryotes > Bacteria > Betaproteobacteria > Azoarcus)
Genes are placed on KEGG's reference pathway by orthology. The organism may not use every step.

Reactions:
- D-Glucose 1-phosphate => UDP-glucose. UTP + D-Glucose 1-phosphate <=> Diphosphate + UDP-glucose (R00289, EC 2.7.7.9). Catalysed by UTP--glucose-1-phosphate uridylyltransferase: galU (CDA09_14890).
- D-Glucose 1-phosphate <=> D-Glucose 6-phosphate (R08639, EC 5.4.2.2). Catalysed by phosphomannomutase / phosphoglucomutase: CDA09_05385.
- D-Glucose => D-Glucose 6-phosphate. ATP + D-Glucose <=> ADP + D-Glucose 6-phosphate (R00299, EC 2.7.1.2). Catalysed by glucokinase: CDA09_08845.
- D-Glucose 6-phosphate <=> D-Fructose 6-phosphate (R00771, EC 5.3.1.9). Catalysed by glucose-6-phosphate isomerase: CDA09_08715.
- Maltose => D-Glucose. Maltose + H2O <=> 2 D-Glucose (R00028, EC 3.2.1.20). Catalysed by alpha-glucosidase: CDA09_20570.
- Sucrose => D-Glucose + D-Fructose. Sucrose + H2O <=> D-Fructose + D-Glucose (R00801, EC 3.2.1.20). Catalysed by alpha-glucosidase: CDA09_20570.
- 1,3-beta-D-Glucan => D-Glucose. 1,3-beta-D-Glucan + H2O <=> D-Glucose + 1,3-beta-D-Glucan (R00308, EC 3.2.1.58). Catalysed by glucan 1,3-beta-glucosidase: CDA09_20565.

The pathway described above: Starch and sucrose metabolism - Azoarcus sp. DN11
KEGG pathway azd00500
Class: Metabolism > Carbohydrate metabolism
